# Cardiolipin Biosynthesis CL(12:0/i-12:0/16:0/19:0) (SMP0619586)

Organism: Rattus norvegicus
Category: Metabolite Pathway / Metabolic
Propagated by homology from SMP0192711

## Description
Cardiolipin (CL) is an important component of the inner mitochondrial membrane where it constitutes about 20% of the total lipid composition. It is essential for the optimal function of numerous enzymes that are involved in mitochondrial energy metabolism (Wikipedia). Cardiolipin biosynthesis occurs mainly in the mitochondria, but there also exists an alternative synthesis route for CDP-diacylglycerol that takes place in the endoplasmic reticulum. This second route may supplement this pathway. All membrane-localized enzymes are coloured dark green in the image. First, dihydroxyacetone phosphate (or glycerone phosphate) from glycolysis is used by the cytosolic enzyme glycerol-3-phosphate dehydrogenase [NAD(+)] to synthesize sn-glycerol 3-phosphate. Second, the mitochondrial outer membrane enzyme glycerol-3-phosphate acyltransferase esterifies an acyl-group to the sn-1 position of sn-glycerol 3-phosphate to form 1-acyl-sn-glycerol 3-phosphate (lysophosphatidic acid or LPA). Third, the enzyme 1-acyl-sn-glycerol-3-phosphate acyltransferase converts LPA into phosphatidic acid (PA or 1,2-diacyl-sn-glycerol 3-phosphate) by esterifying an acyl-group to the sn-2 position of the glycerol backbone. PA is then transferred to the inner mitochondrial membrane to continue cardiolipin synthesis. Fourth, magnesium-dependent phosphatidate cytidylyltransferase catalyzes the conversion of PA into CDP-diacylglycerol. Fifth, CDP-diacylglycerol--glycerol-3-phosphate 3-phosphatidyltransferase synthesizes phosphatidylglycerophosphate (PGP). Sixth, phosphatidylglycerophosphatase and protein-tyrosine phosphatase dephosphorylates PGP to form phosphatidylglycerol (PG). Last, cardiolipin synthase catalyzes the synthesis of cardiolipin by transferring a phosphatidyl group from a second CDP-diacylglycerol to PG. It requires a divalent metal cation cofactor.

## References
PMID 15057822, PMID 22673903, PMID 15489334, PMID 15632090